Citrate cycle (TCA cycle) in an organism or community that the file does not name
Subsystem of Bacteroides_36 (cgj-tang/MAMBO_MCMC_run), a genome-scale metabolic model of an organism or community that the file does not name. It holds 7 reactions and 5 genes.
The model file names no subsystems; reactions are grouped by the subsystem or pathway that their identifiers have in BiGG, VMH, KEGG or MetaCyc, so a group may be only a fragment of its pathway.

reaction | equation | compartment | EC | gene rule | PMID
Isocitrate:NADP+ oxidoreductase (decarboxylating) | NADP + Isocitrate ⇌ NADPH + H+ + Oxalosuccinate | cytosol_0 | 1.1.1.42 | kb|g.1754.peg.960 | -
Oxalosuccinate:NADP+ oxidoreductase (decarboxylating) | H+ + Oxalosuccinate → CO2 + 2-Oxoglutarate | cytosol_0 | 1.1.1.42, 4.1.1.- | kb|g.1754.peg.960 | -
(S)-malate:NAD+ oxidoreductase | NAD + L-Malate ⇌ NADH + Oxaloacetate + H+ | cytosol_0 | 1.1.1.299, 1.1.1.37 | kb|g.1754.peg.1236 | -
Citrate oxaloacetate-lyase ((pro-3S)-CH2COO- -> acetyl-CoA) | H2O + Acetyl-CoA + Oxaloacetate → CoA + H+ + Citrate | cytosol_0 | 2.3.3.1, 2.3.3.16, 2.3.3.3 | kb|g.1754.peg.105 | -
citrate hydro-lyase | Citrate ⇌ H2O + cis-Aconitate | cytosol_0 | 4.2.1.3, 4.2.1.4 | unknown gene and (kb|g.1754.peg.630) | -
isocitrate hydro-lyase | Isocitrate ⇌ H2O + cis-Aconitate | cytosol_0 | 4.2.1.3 | unknown gene and (kb|g.1754.peg.630) | -
Pyruvate:carbon-dioxide ligase (ADP-forming) | ATP + Pyruvate + H2CO3 ⇌ ADP + Phosphate + Oxaloacetate + H+ | cytosol_0 | 6.4.1.1 | kb|g.1754.peg.1617 | -